# Cardiolipin Biosynthesis CL(a-13:0/17:0/i-18:0/19:0) (SMP0664866)

Organism: Rattus norvegicus
Category: Metabolite Pathway / Metabolic
Propagated by homology from SMP0224355

## Summary
Cardiolipin (CL) is an important component of the inner mitochondrial membrane where it constitutes about 20% of the total lipid composition. It is essential for the optimal function of numerous enzymes that are involved in mitochondrial energy metabolism (Wikipedia). Cardiolipin biosynthesis occurs mainly in the mitochondria, but there also exists an alternative synthesis route for CDP-diacylglycerol that takes place in the endoplasmic reticulum. This second route may supplement this pathway. All membrane-localized enzymes are coloured dark green in the image. First, dihydroxyacetone phosphate (or glycerone phosphate) from glycolysis is used by the cytosolic enzyme glycerol-3-phosphate dehydrogenase [NAD(+)] to synthesize sn-glycerol 3-phosphate. Second, the mitochondrial outer membrane enzyme glycerol-3-phosphate acyltransferase esterifies an acyl-group to the sn-1 position of sn-glycerol 3-phosphate to form 1-acyl-sn-glycerol 3-phosphate (lysophosphatidic acid or LPA). Third, the enzyme 1-acyl-sn-glycerol-3-phosphate acyltransferase converts LPA into phosphatidic acid (PA or 1,2-diacyl-sn-glycerol 3-phosphate) by esterifying an acyl-group to the sn-2 position of the glycerol backbone. PA is then transferred to the inner mitochondrial membrane to continue cardiolipin synthesis. Fourth, magnesium-dependent phosphatidate cytidylyltransferase catalyzes the conversion of PA into CDP-diacylglycerol. Fifth, CDP-diacylglycerol--glycerol-3-phosphate 3-phosphatidyltransferase synthesizes phosphatidylglycerophosphate (PGP). Sixth, phosphatidylglycerophosphatase and protein-tyrosine phosphatase dephosphorylates PGP to form phosphatidylglycerol (PG). Last, cardiolipin synthase catalyzes the synthesis of cardiolipin by transferring a phosphatidyl group from a second CDP-diacylglycerol to PG. It requires a divalent metal cation cofactor.

## References
PMID 15057822, PMID 22673903, PMID 15489334, PMID 15632090